AGORA2 Escherichia coli 2730450: Exchange/demand reaction
Organism: Escherichia coli 2730450
584 reactions and 116 genes.

- ATP + H2O => ADP + H+ + phosphate in the cytosol. Demand for ATP, Cytosolic, no gene assigned.
- => DNA replication in the cytosol. DNA replication, encoded by unknown genes and (EC2730450_RS08630 or WP_001394200.1) and EC2730450_RS22485 and (EC2730450_RS13505 or WP_001394518.1) and (EC2730450_RS18300 or WP_000918827.1 or EC2730450_RS21560) and unknown gene and (EC2730450_RS21910 or WP_000072067.1) and EC2730450_RS23095 and (EC2730450_RS23695 or EC2730450_RS00215 or WP_000290828.1 or EC2730450_RS28850 or EC2730450_RS01495) and unknown gene and EC2730450_RS07470 and EC2730450_RS14375 and EC2730450_RS18115 and EC2730450_RS02510 and EC2730450_RS04155 and EC2730450_RS04920 and (EC2730450_RS21925 or WP_000059111.1) and unknown genes and EC2730450_RS21920 and EC2730450_RS18060.
- => Protein biosynthesis in the cytosol. Protein biosynthesis, encoded by EC2730450_RS21040 and EC2730450_RS12875 and EC2730450_RS10955 and EC2730450_RS23100 and unknown gene and EC2730450_RS19105 and EC2730450_RS14310 and EC2730450_RS24715 and EC2730450_RS10525 and EC2730450_RS19510 and EC2730450_RS23305 and EC2730450_RS10940 and EC2730450_RS04930 and EC2730450_RS19670 and EC2730450_RS19885 and EC2730450_RS19480 and EC2730450_RS10930 and EC2730450_RS10925 and EC2730450_RS19500 and EC2730450_RS18895 and unknown gene and EC2730450_RS23315 and EC2730450_RS19435 and EC2730450_RS18295 and EC2730450_RS04445 and EC2730450_RS19485 and EC2730450_RS19560 and EC2730450_RS19545 and EC2730450_RS18900 and EC2730450_RS21930 and EC2730450_RS02530 and EC2730450_RS24425 and EC2730450_RS19495 and EC2730450_RS21035 and EC2730450_RS19100 and EC2730450_RS19490 and EC2730450_RS19535 and EC2730450_RS19530 and EC2730450_RS10945 and EC2730450_RS19470 and EC2730450_RS19520 and EC2730450_RS14885 and EC2730450_RS19540 and EC2730450_RS02435 and EC2730450_RS11770 and EC2730450_RS21460 and EC2730450_RS19450 and EC2730450_RS19525 and EC2730450_RS19515 and EC2730450_RS18795 and EC2730450_RS15595 and EC2730450_RS19465 and EC2730450_RS01695 and EC2730450_RS07420 and EC2730450_RS06375 and EC2730450_RS19505 and (WP_000004473.1 or EC2730450_RS28795 or WP_001300269.1 or EC2730450_RS19390) and EC2730450_RS19440 and EC2730450_RS19550 and EC2730450_RS19425 and EC2730450_RS15610 and EC2730450_RS19555 and EC2730450_RS06565 and EC2730450_RS23310 and EC2730450_RS19475 and EC2730450_RS11830 and EC2730450_RS19460 and EC2730450_RS19445 and (EC2730450_RS17705 or EC2730450_RS16855) and EC2730450_RS24420 and unknown gene and EC2730450_RS01680 and EC2730450_RS15940 and unknown gene and EC2730450_RS24410 and EC2730450_RS19665 and EC2730450_RS21465.
- => RNA transcription in the cytosol. RNA transcription, encoded by EC2730450_RS15600 and EC2730450_RS14010 and EC2730450_RS23320 and (WP_001031057.1 or EC2730450_RS18815) and unknown gene and (EC2730450_RS18305 or WP_001394856.1) and EC2730450_RS18250 and EC2730450_RS19430 and unknown genes and EC2730450_RS23325 and EC2730450_RS15160 and (EC2730450_RS21935 or WP_000239730.1).
Boundary reactions, cytosol, leaves the system: 4-Hydroxy-benzyl alcohol; 5-deoxyribose; 5-Methylthio-D-ribose; S-Adenosyl-4-methylthio-2-oxobutanoate; glycolaldehyde; Hydroquinone; Sodium; Biotin; 5-Deoxyadenosine; glycine betaine; KDO(2)-lipid IV(A) with laurate; [ThiS protein].
Boundary reactions, cytosol, both ways: 4,5-dihydroxy-2,3-pentanedione; Produced biomass; Peptidoglycan polymer (n-1 subunits); 5,6-Dimethylbenzimidazole; Sulfur; Thiocarboxy-[ThiS protein].
Boundary reactions, extracellular space, both ways: 1,5-Diaminopentane; 1-hydroxy S-ibuprofen; 1-hydroxy S-ibuprofen-glucuronide; 1-OH-midazolam-glucuronide; 1-OH-midazolam; 2-Dehydro-3-deoxy-D-gluconate; 2-Demethylmenaquinone 8; 2-hydroxy-atorvastatin-acid / ortho-hydroxy-atorvastatin acid; 2-hydroxy-atorvastatin-acyl-glucuronide; 2-hydroxy-atorvastatin-lactone / ortho-hydroxy-atorvastatin lactone; 2-hydroxy-atorvastatin-lactone-glucuronide; 2-hydroxy-S-ibuprofen; 2-hydroxy S-ibuprofen-glucuronide; 2-Hydroxyphenylacetate; 2-Oxobutanoate; 2-Hydroxycarbamazepine; 2-Hydroxy Carbamazepine Glucuronide; 2-Hydroxymetronidazole; 2-Hydroxymetronidazole Glucuronide; L-dopa; 3-hydroxy S-ibuprofen; 3-hydroxy S-ibuprofen-glucuronide; 3-methoxy-acetaminophen; 3-Hydroxycarbamazepine; 3-Hydroxy Carbamazepine Glucuronide; 3-Hydroxydesloratadine; 3-Hydroxydesloratadine Glucuronide; 3-Hydroxy N-Desethylamiodarone (3-Hydroxy_MDEA) (M8); 3-Hydroxy N-Desethylamiodarone Glucuronide (3-Hydroxy_MDEA_Glc) (M15); 3-Hydroxymorphinan; 3-Hydroxymorphinan O-Glucuronide; 4-Aminobutanoate; 4-Aminobenzoate; 4-Dehydroxytempol; 4-Dehydroxytempol 1-O-Glucuronide; 4-OH-midazolam-glucuronide; 4-Hydroxydiclofenac; 4-Hydroxydiclofenac Glucuronide; 4-Hydroxybenzyl Ketoprofen; 4-Hydroxybenzyl Ketoprofen Glucuronide; 4-Hydroxy Levamisole (M1); 4-Hydroxy Levamisole Glucuronide; 4-Hydroxymethamphetamine; 4-Hydroxymethamphetamine Glucuronide; 4-Hydroxypropanolol; 4-Hydroxypropranolol Glucuronide; 4-Hydroxytriazolam; 4-Hydroxy Triazolam Glucuronide; 4-Hydroxyvoriconazole; 4-Hydroxyvoriconazole Glucuronide; 4-OH-midazolam; 5-Aminosalicylic Acid (Mesalamine); 5-Fluorouracil; 5-Methyltetrahydrofolate; 5-Hydroxy-Sulfapyridine; 5-Hydroxy-Sulfapyridine-O-Glucuronide; 5-hydroxy-fluvastatin; 5-hydroxy-fluvastatin-glucuronide; 6-beta-OH-gliclazide; 6-beta-OH-gliclazide-glucuronide; 6-hydroxy-fluvastatin; 6-hydroxy-fluvastatin-glucuronide; 7-Aminoclonazepam; 7-beta-OH-gliclazide; 7-beta-OH-gliclazide-glucuronide; 7-Dehydrochenodeoxycholate; 3alpha,12alpha-Dihydroxy-7-oxo-5beta-cholanate; 7-hydroxy-Efavirenz; 7-hydroxy-Efavirenz Glucuronide; 8,14-Dihydroxyefavirenz; 8,14-Dihydroxyefavirenz Glucuronide; 8-hydroxy-Efavirenz; 8-hydroxy-Efavirenz Glucuronide; chenodeoxycholate; L-cysteate(1-); N-Hydroxylated Phenacetin; N-Hydroxylated Phenacetin Glucuronide; R-6-Hydroxywarfarin; R-6-Hydroxywarfarin Glucuronate; R-7-Hydroxywarfarin; R-7-Hydroxy Warfarin Glucuronate; R-8-Hydroxywarfarin; R-8-Hydroxywarfarin Glucuronate; S-4-Hydroxywarfarin; S-4-Hydroxywarfarin Glucuronate; S-6-Hydroxywarfarin; S-6-Hydroxywarfarin Glucuronate; Acetate; N-Acetyl-5-Aminosalicylic Acid; Acetyl 4-Aminobenzoylglycine; Acetyl 4-Aminobenzoylglycine Glucuronide; Acetoacetate; Acetaldehyde; N-acetyl-D-glucosamine; N-Acetylisoniazid; acetaminophen/ paracetamol; Acetaminophen Glucuronide; Acetaminophen glucuronide; Adenosine; Adenosylcobalamin; 2-Oxoglutarate; D-alanine; L-alanine; L-alanyl-L-aspartate; L-alanyl-L-glutamine; L-alanyl-L-glutamate; L-alanylglycine; L-alanyl-L-histidine; L-alanyl-L-leucine; L-alanyl-L-threonine; Allantoin; 4-Hydroxyalprazolam; 4-Hydroxyalprazolam Glucuronide; Alpha-Hydroxyalprazolam; Alpha-Hydroxyalprazolam Glucuronide; Desmethylalfentanil (AM14); Desmethylalfentanil Glucuronide (AM14 Glucuronide); AM1c (cyclosporine); AM1c-glucuronide (cyclosporine); N-(4-Hydroxyphenyl)Propanamide (AM5); N-(4-Hydroxyphenyl)Propanamide Glucuronide (AM5 Glucuronide); Desmethylnoralfentanil (AM6); Desmethylnoralfentanil Glucuronide (AM6 Glucuronide); Amiodarone; Carboxylamiodarone (M12); Carboxylamiodarone Glucuronide (M19); Amiodarone Glucuronide (M16); 4-Aminobenzoylglycine; 4-Aminobenzoylglycine Glucuronide; Oxidation Product Of M3 M6; Amantadine M6 Glucuronide; 7-Amino Nitrozepam; L-arabinose; Arbutin; L-arginine; L-asparagine; arsenite; arsenate; L-aspartate; atorvastatin-acid; atorvastatin-acyl-glucuronide / G2; atorvastatin-ether-glucuronide -G1; atorvastatin-lactone; atorvastatin-lactone-ether-glucuronide / G3; (Bis-(P-Hydroxyphenyl)-Pyridyl-2-Methane; Bis-(P-Hydroxy-Phenyl)-Pyridyl-2-Methane Glucuronide; BILR 355; BILR M10; BILR M12; BILR M14.
Boundary reactions, extracellular space, both ways: BILR M15; BILR M16; BILR M7; Bosentan; Bosentan Glucuronide; Biotin; Butyrate; butanesulfonate; benzoate; Benzoic Acid Glucuronide; Benzamide; calcium(2+); S-carboxy ibuprofen; S-carboxy ibuprofen glucuronide; Cob(I)alamin; Cob(II)alamin; Carbamazepine; Carbamazepine Glucuronide; Cadmium; CD6168; CD6168 Glucuronide; L-cysteinylglycine; Chloramphenicol; Chloramphenicol 3-Glucuronide; Choline; Cholate; Citrate; Chloride; Celecoxib; Carboxycelecoxib; Carboxycelecoxib Glucuronide; Celecoxib Glucuronide; Clopidogrel Carboxylic Acid; Clopidogrel Acyl-Beta-D-Glucuronide; Carbon dioxide; Co2+; L-Carnitine; cerivastatin-M1; cerivastatin-M23; cytosine; crotonobetaine; Cu2+; cerivastatin-M1-glucuronide; cerivastatin-M23-glucuronide; Cyanate; Cytidine; Clonazepam; Deaminated Amiodarone (M5); Deaminated Amiodarone Glucuronide (M14); 2-deoxyadenosine; Diclofenac; Diclofenac Acyl Glucuronide; deoxycholic acid; Deoxycytidine; Di-N-Desethylamiodarone (DDEA); Di-N-Desethylamiodarone Glucuronide Conjugate (DDEA_Glc); Desmethylastemizole; Desmethylastemozole Glucuronide; Gemcitabine; 2,2-Difluorodeoxyuridine; glycochenodeoxycholate; Deoxyguanosine; 5,6-Dihydro-5-fluorouracil; 2,3-dihydroxicinnamic acid; 3-(2,3-Dihydroxyphenyl)propanoate; Digoxin; Digoxin 16-Glucuronide; Deoxyinosine; Deleobuvir; Deleobuvir Glucuronide; Dimethylamine; Dimethyl sulfide; Dimethyl sulfoxide; 5-O-Desmethyl Donepezil; 6-O-Desmethyldonepezil; Donepezil Metabolite M11; Donepezil Metabolite M12; Donepezil Metabolite M13; Donepezil Metabolite M14; Donepezil Metabolite M9; Etravarine Dihydroxylated (M4, M5, M6); Etravarine Dihydroxylated Glucuronide; Dihydroxyvoriconazole; Dihydroxyvoriconazole Glucuronide; Dopamine; 2-deoxy-D-ribose; Deoxyuridine; Dextrorphan; Dextrorphan O-Glucuronide; Efavirenz; Efavirenz Glucuronide; Eltrombopag; Eltrombopag Glucuronide (M2); Eltrombopag M3 (Glucuronide Conjugate); Eltrombopag M4 (Glucuronide Conjugate); Estradiol c; 17beta-estradiol 3-glucosiduronic acid; Estriol c; 16-Glucuronide-estriol; Estrone cytosol; estrone 3-glucosiduronic acid; Ethanolamine; ethanesulfonate; Ethanol; Ezetimibe; Ezetimibe Glucuronide; formaldehyde; 5-Fluorocytosine; Fe2+; Fe3+; Ferrichrome; Folate; Formate; D-Fructose; D-Fructuronate; L-Fucose 1-phosphate; Fumarate; fluvastatin; fluvstatin-glucuronide; des-isopropyl-dihydro-fluvastatin-tetranor; des-isopropyl-dihydro-fluvastatin-tetranor-glucuronide; D-Glucose 6-phosphate; D-Galactose; D-Galactarate; D-Galactonate; galactitol; D-Galacturonate; D-Glucosamine; gamma-butyrobetaine; glycocholate; glucuronide-conjugate of 3-methoxy-acetaminophen; D-glucose; D-gluconate; D-glucarate(2-); D-glucuronate; L-glutamine; Galantamine; Galantamine Glucuronide; L-glutamate; Glycine; Glycyl-L-asparagine; Glycyl-L-aspartate; glycine betaine; Glycerol; Glycerol 3-phosphate; glycolate; Gly-Cys; Glycyl-L-glutamine; Glycyl-L-glutamate; Glycylleucine.
Boundary reactions, extracellular space, both ways: Glycyl-L-methionine; Glycylphenylalanine; Glycylproline; Glycyl-L-tyrosine; Gemfibrozil; Gemfibrozil 1-O-Beta-Glucuronide; Gemfibrozil M1 (4-Ring Hydroxylated Metabolite); Gemfibrozil M2 (Benzyl Alcohol Metabolite); Gemfibrozil M3 (Benzoic Acid Metabolite); M3 Glucuronide; M2 Glucuronide; M1 Glucuronide; Guanosine; glucuronide-thiomethyl-acetaminophen conjugate; proton; Hydrogen; Water; Hexadecanoate (n-C16:0); hexanesulfonate; Hg2+; L-histidine; Hesperetin; Hesperetin 3,7-Diglucuronide; Hesperetin 3-O-Glucuronide (Aglycone Of Hesperidin); Hesperetin 3-O-Sulfate; Hesperetin 3-O-Glucuronide 7-Sulfate; Hesperetin 7-O-Glucuronide (Aglycone Of Hesperidin); Hesperetin 7-O-Sulfate; Hesperetin 7-O-Glucuronide 3-Sulfate; Hypoxanthine; ibuprofen-S; ibuprofen acyl glucuronide; L-Idonate; L-isoleucine; Indomethacin; Indomethacin Glucuronide; indole-3-acetate; Indole; Inosine; Indinavir; Indanyl Glucuronide M1; Isethionic acid; Isoniazid; Isosorbide 5-Mononitrate; Isosorbide 5-Mononitrate 2-Beta-D-Glucuronide; potassium; Ketoprofen (2-(3-Benzoylphenyl)Propionic Acid); Ketoprofen Glucuronide; D-lactate; L-lactate; Lactulose; Lactose; L-leucine; Losartan-E3174/ losartan-M6; Losartan; Losartan-N1-glucuronide; Losartan-M4 (glucuronide derivative); Losartan-N2-glucuronide / Losartan-M7; L-lysine; L-malate; Maltose; Maltohexaose; maltotriose; D-Mannose; D-Mannose 6-phosphate; mannotriose (beta-1,4); Midazolam; Midazolam Glucuronide; Midazolam-Glucuronide; Melibiose; methanol; D-Methionine; L-methionine; L-methionyl-L-alanine; L-methionine-R-sulfoxide; L-Methionine Sulfoxide; magnesium; Misonidazole; Misonidazole Glucuronide; Mn2+; D-Mannitol; 3-(n-Morpholino)Propanesulfonic Acid; Menaquinone 7; Menaquinone 8; Morphine; Morphine 3-Glucuronide; Morphine 6-Glucuronide; methanesulfonate; Metronidazole; Metronidazole Beta-D-Glucuronide; Sodium; Nicotinate; Nicotinamide; Nitrosochloramphenicol; Ammonium; NMN; Nitrite; Nitrate; Nisoldipine (M5); Nisoldipine (M5) Glucuronide; Norverapamil; Norverapamil Glucuronide; Nitrazepam, Benzalin, Neozepam; O2; octadecanoate (n-C18:0); O-Desmethylepigalantamine; O-Desmethylepigalantamine Glucuronide; O-Desmethylgalantamine; O-Desmethylgalantamine Glucuronide; Etravarine Monohydroxylated (M1, M2, M3); Etravarine Monohydroxylated Glucuronide (M7); P-Hydroxyphenobarbital; Phenobarbital O-Glucuronide; Ornithine; oxalate(2-); phenylacetate; Lead; p-Cresol; L-phenylalanine; Protoheme; p-hydroxyphenylpropionic acid; 3-(3-Hydroxyphenyl)Propionate Glucuronide; Phenacetin Glucuronide; hydrogenphosphate; Pimelate; (R)-Pantothenate; Propionate; Diphosphate; Phenylpropanoate; L-proline; Probenecid; Probenecid Acyl Beta-D-Glucuronide; Prontosil; Prontosil Glucuronide; Propranolol; Propranolol Glucuronide; Paroxetine Mi; Paroxetine Mii; Paroxetine Mii Glucuronide; Paroxetine Mi Glucuronide; Putrescine; pitavastatin; pitavastatin-glucuronide; pravastatin; pravastatin glucuronide; Pyridoxamine; Pyridoxal; Pyridoxine; R406; Lactam N-Glucuronide Of R406.
Boundary reactions, extracellular space, both ways: R529; Glucuronide R529; R788 (Fostamatinib); Regorafenib; regorafenib-N-ß-glucuronide; Repaglinide; Repaglinide Acyl-Beta-D-Glucuronide; D-ribose; Riboflavin; L-Rhamnose; SKF 104557 (N-Despropyl Ropinirole); SKF 104557 Carbamyl Glucuronide; SKF 96990; SKF 96990 Glucuronide; Hydroxy Ropinirole; SKF 89124 Glucuronide; rosuvastatin; rosuvastatin-glucuronide; Salicin; Sb-611855 (Intermediate Of M3); Sb_Y (Intermediate Of M4); D-glucitol; SCH 488128; SCH 57871; SCH 57871 Glucuronide; selenate; selenite; D-serine; L-serine; Nw 1689 (N-Dealkylated Safinamide); Nw 1689 Acyl Glucuronide; Sulfathiazole; Sulfathiazole Glucuronide; Siroheme; simvastatin-acyl-glucuronide; 2-Sulfamoylacetylphenol; 2-Sulfamoylacetylphenol Glucuronide; simvastatin dihydroxy acid form; SN-38; SN38 glucuronide; sulfate; Spermidine; Sulfinpyrazone; Sulfinpyrazone Glucuronide; Sulfinpyrazone Sulfone; Sulfinpyrazone Sulfone Glucuronide; Sitagliptin; Sitagliptin M3 (Ether Glucuronide Conjugate Of A Hydroxylated Derivative); Sitagliptin M4 (N-Carbomyl Glucuronide Conjugate); Stachyose; Succinate; Sucrose; sulfoacetate; D-Tagaturonate; N-(2-Methyl-3-Chlorophenyl)-Anthranilic Acid; Taurine; taurocholate; taurochenodeoxycholate; Taurodeoxycholic acid; Troglitazone; Troglitazone Glucuronide; 5,6,7,8-Tetrahydrofolate; Thiamin; L-threonine; thiomethyl-sulphoxide-conjugate-acetaminophen; Thymidine; Tolfenamic Acid; Tolfenamic Acid 1A; Tolfenamic Acid 1B; Tolfenamic Acid 1X; Tolfenamic Acid 2; Tolfenamic Acid 2A; Tolfenamic Acid 3; Tolfenamic Acid 4; N-(2-Hydroxymethyl-3-Chlorophenyl)-Anthranilic Acid; N-(2-Hydroxymethyl-3-Chloro-4-Hydroxyphenyl)-Anthranilic Acid; N-(2-Formyl-3-Chlorophenyl) Anthranilic Acid; N-(2-Methyl-3- Chloro-4-Hydroxyphenyl)-Anthranilic Acid; Tolfenamic Acid M4A; N-(2-Methyl-3-Chloro-5-Hydroxyphenyl)-Anthranilic Acid; Tolfenamic Acid M5A; Tolfenamic Acid M5B; N-(2-Carboxy-3-Chlorophenyl)-Anthranilic Acid; N-(2-Methyl-3-Chloro-4-Metoxyphenyl)-Anthranilic Acid; Telmisartan; Telmisartan Glucuronide; trimethylamine; thiomethyl-conjugate-acetaminophen; Trimethylamine N-oxide; Tolcapone; Tolcapone N-Acetyl Amino Metabolite; Tolcapone N-Acetyl Amino Glucuronide; Tolcapone Amine Derivative; Tolcapone Amine Glucuronide; Tolcapone 3-Beta-D-Glucuronide; Tempol 1-O-Glucuronide And 4-O-Glucoside; Tempol 4-O-Glucoside; Tempol 4-O-Glucuronide; Tempol Hydroxylamine; Trehalose; L-tryptophan; thiomethyl-sulphoxide-acetaminophen-glucuronide; thiosulfate(2-); tetradecanoate (n-C14:0); L-tyrosine; uracil; Uridine; L-valine; Xanthine; xanthosine; aldehydo-D-xylose; Zinc.

Genes: EC2730450_RS08630, WP_001394200.1, EC2730450_RS22485, EC2730450_RS13505, WP_001394518.1, EC2730450_RS18300, WP_000918827.1, EC2730450_RS21560, EC2730450_RS21910, WP_000072067.1, EC2730450_RS23095, EC2730450_RS23695, EC2730450_RS00215, WP_000290828.1, EC2730450_RS28850, EC2730450_RS01495, EC2730450_RS07470, EC2730450_RS14375, EC2730450_RS18115, EC2730450_RS02510, EC2730450_RS04155, EC2730450_RS04920, EC2730450_RS21925, WP_000059111.1, EC2730450_RS21920, EC2730450_RS18060, EC2730450_RS21040, EC2730450_RS12875, EC2730450_RS10955, EC2730450_RS23100, EC2730450_RS19105, EC2730450_RS14310, EC2730450_RS24715, EC2730450_RS10525, EC2730450_RS19510, EC2730450_RS23305, EC2730450_RS10940, EC2730450_RS04930, EC2730450_RS19670, EC2730450_RS19885, EC2730450_RS19480, EC2730450_RS10930, EC2730450_RS10925, EC2730450_RS19500, EC2730450_RS18895, EC2730450_RS23315, EC2730450_RS19435, EC2730450_RS18295, EC2730450_RS04445, EC2730450_RS19485, EC2730450_RS19560, EC2730450_RS19545, EC2730450_RS18900, EC2730450_RS21930, EC2730450_RS02530, EC2730450_RS24425, EC2730450_RS19495, EC2730450_RS21035, EC2730450_RS19100, EC2730450_RS19490, EC2730450_RS19535, EC2730450_RS19530, EC2730450_RS10945, EC2730450_RS19470, EC2730450_RS19520, EC2730450_RS14885, EC2730450_RS19540, EC2730450_RS02435, EC2730450_RS11770, EC2730450_RS21460, EC2730450_RS19450, EC2730450_RS19525, EC2730450_RS19515, EC2730450_RS18795, EC2730450_RS15595, EC2730450_RS19465, EC2730450_RS01695, EC2730450_RS07420, EC2730450_RS06375, EC2730450_RS19505, WP_000004473.1, EC2730450_RS28795, WP_001300269.1, EC2730450_RS19390, EC2730450_RS19440, EC2730450_RS19550, EC2730450_RS19425, EC2730450_RS15610, EC2730450_RS19555, EC2730450_RS06565, EC2730450_RS23310, EC2730450_RS19475, EC2730450_RS11830, EC2730450_RS19460, EC2730450_RS19445, EC2730450_RS17705, EC2730450_RS16855, EC2730450_RS24420, EC2730450_RS01680, EC2730450_RS15940, EC2730450_RS24410, EC2730450_RS19665, EC2730450_RS21465, EC2730450_RS15600, EC2730450_RS14010, EC2730450_RS23320, WP_001031057.1, EC2730450_RS18815, EC2730450_RS18305, WP_001394856.1, EC2730450_RS18250, EC2730450_RS19430, EC2730450_RS23325, EC2730450_RS15160, EC2730450_RS21935, WP_000239730.1